model_3HP (SysBioChalmers/workshops): Meiosis - yeast
Organism: Saccharomyces cerevisiae S288C
5 reactions and 22 genes.

- ATP => 3',5'-cyclic AMP + diphosphate in the cytoplasm. adenylate cyclase (EC 4.6.1.1), encoded by CYR1 [YJL005W].
- D-fructose [extracellular] + H+ [extracellular] => D-fructose [cytoplasm] + H+ [cytoplasm]. D-fructose transport, encoded by HXT15 [YDL245C] or HXT7 [YDR342C] or HXT6 [YDR343C] or HXT3 [YDR345C] or HXT13 [YEL069C] or HXT10 [YFL011W] or HXT4 [YHR092C] or HXT1 [YHR094C] or HXT5 [YHR096C] or HXT8 [YJL214W] or HXT9 [YJL219W] or HXT16 [YJR158W] or HXT2 [YMR011W] or HXT17 [YNR072W] or HXT11 [YOL156W].
- D-galactose [extracellular] + H+ [extracellular] => D-galactose [cytoplasm] + H+ [cytoplasm]. D-galactose transport, encoded by STL1 [YDR536W] or HXT10 [YFL011W] or HXT9 [YJL219W] or GAL2 [YLR081W] or HXT14 [YNL318C] or HXT11 [YOL156W].
- D-mannose [extracellular] + H+ [extracellular] => D-mannose [cytoplasm] + H+ [cytoplasm]. D-mannose transport, encoded by HXT15 [YDL245C] or HXT7 [YDR342C] or HXT6 [YDR343C] or HXT3 [YDR345C] or HXT13 [YEL069C] or HXT10 [YFL011W] or HXT4 [YHR092C] or HXT1 [YHR094C] or HXT5 [YHR096C] or HXT8 [YJL214W] or HXT9 [YJL219W] or HXT16 [YJR158W] or HXT2 [YMR011W] or HXT17 [YNR072W] or HXT11 [YOL156W].
- D-glucose [extracellular] => D-glucose [cytoplasm]. glucose transport, encoded by HXT15 [YDL245C] or MPH2 [YDL247W] or HXT7 [YDR342C] or HXT6 [YDR343C] or HXT3 [YDR345C] or STL1 [YDR536W] or HXT13 [YEL069C] or HXT10 [YFL011W] or HXT4 [YHR092C] or HXT1 [YHR094C] or HXT5 [YHR096C] or HXT8 [YJL214W] or HXT9 [YJL219W] or HXT16 [YJR158W] or MPH3 [YJR160C] or GAL2 [YLR081W] or HXT2 [YMR011W] or HXT17 [YNR072W] or HXT11 [YOL156W] or CIN10 [YDR387C].